Reactions with no subsystem in an organism or community that the file does not name (part 2 of 2)
Subsystem of bin18.mdl (vicru93/Community-scale-metabolic-modelling-in-AD), a genome-scale metabolic model of an organism or community that the file does not name. It holds 93 reactions and 248 genes.

39. aminopeptidase, EC 3.4.13.18
   H2O + Ala-Leu => L-Alanine + L-Leucine  (cytosol)
   Genes: bin18_SPAdes_re-assembly_contigs.fa_assembly.RAST.CDS.209_mRNA and bin18_SPAdes_re-assembly_contigs.fa_assembly.RAST.CDS.209

40. 15-methyl-3-hydroxy-hexa-decanoyl-ACP hydro-lyase, EC 4.2.1.0
   15-methyl-3-hydroxy-hexa-decanoyl-ACP <=> H2O + 15-methyl-trans-hexa-dec-2-enoyl-ACP  (cytosol)
   Genes: bin18_SPAdes_re-assembly_contigs.fa_assembly.RAST.CDS.382 and bin18_SPAdes_re-assembly_contigs.fa_assembly.RAST.CDS.382_mRNA

41. acetyl-phosphate ammonia:thioredoxin disulfide oxidoreductase(glycine-forming), EC 1.21.4.2
   H2O + NH3 + Acetylphosphate + trdox => Phosphate + Glycine + H+ + trdrd  (cytosol)
   Genes: bin18_SPAdes_re-assembly_contigs.fa_assembly.RAST.CDS.1430

42. peptide-methionine:thioredoxin-disulfide S-oxidoreductase, EC 1.8.4.12
   H2O + trdox + Peptide-L-methionine <=> trdrd + Peptide-L-methionine (R)-S-oxide  (cytosol)
   Genes: bin18_SPAdes_re-assembly_contigs.fa_assembly.RAST.CDS.1150 and bin18_SPAdes_re-assembly_contigs.fa_assembly.RAST.CDS.1150_mRNA

43. FACOAL170(anteiso), EC 6.2.1.3
   ATP + CoA + fa12 => PPi + AMP + fa12coa  (cytosol)
   Genes: bin18_SPAdes_re-assembly_contigs.fa_assembly.RAST.CDS.1676 and bin18_SPAdes_re-assembly_contigs.fa_assembly.RAST.CDS.1676_mRNA

44. anteisopentadecanoyl-phosphatidate cytidylyltransferase, EC 2.7.7.41
   CTP + 1,2-dianteisopentadecanoyl-sn-glycerol 3-phosphate => PPi + H+ + CDP-1,2-dianteisopentadecanoylglycerol  (cytosol)
   Genes: bin18_SPAdes_re-assembly_contigs.fa_assembly.RAST.CDS.498 and bin18_SPAdes_re-assembly_contigs.fa_assembly.RAST.CDS.498_mRNA

45. anteisopentadecanoyl-CDPdiacylglycerol:sn-glycerol-3-phosphate 3-phosphatidyltransferase, EC 2.7.8.5
   Glycerol-3-phosphate + CDP-1,2-dianteisopentadecanoylglycerol <=> CMP + Dianteisopentadecanoylphosphatidylglycerophosphate  (cytosol)
   Genes: bin18_SPAdes_re-assembly_contigs.fa_assembly.RAST.CDS.1577_mRNA and bin18_SPAdes_re-assembly_contigs.fa_assembly.RAST.CDS.1577

46. anteisopentadecanoyl-Phosphatidylglycerophosphate phosphohydrolase, EC 3.1.3.27
   H2O + Dianteisopentadecanoylphosphatidylglycerophosphate => Phosphate + H+ + Dianteisopentadecanoylphosphatidylglycerol  (cytosol)
   Genes: bin18_SPAdes_re-assembly_contigs.fa_assembly.RAST.CDS.643 and bin18_SPAdes_re-assembly_contigs.fa_assembly.RAST.CDS.643_mRNA

47. palmitoyl-lipoteichoic acid synthesis (n=24), unlinked, D-alanine substituted
   24 ATP + 24 D-Alanine + Palmitoyllipoteichoic acid (n=24), linked, unsubstituted => 24 PPi + 24 AMP + 48 H+ + Palmitoyllipoteichoic acid (n=24), linked, D-alanine substituted  (cytosol)
   Genes: bin18_SPAdes_re-assembly_contigs.fa_assembly.RAST.CDS.940_mRNA and bin18_SPAdes_re-assembly_contigs.fa_assembly.RAST.CDS.940

48. isohexadecanoyl-lipoteichoic acid synthesis (n=24), unlinked, D-alanine substituted
   24 ATP + 24 D-Alanine + Isohexadecanoyllipoteichoic acid (n=24), linked, unsubstituted => 24 PPi + 24 AMP + 48 H+ + Isohexadecanoyllipoteichoic acid (n=24), linked, D-alanine substituted  (cytosol)
   Genes: bin18_SPAdes_re-assembly_contigs.fa_assembly.RAST.CDS.940_mRNA and bin18_SPAdes_re-assembly_contigs.fa_assembly.RAST.CDS.940

49. anteisoheptadecanoyl-phosphatidate cytidylyltransferase, EC 2.7.7.41
   CTP + 1,2-dianteisoheptadecanoyl-sn-glycerol 3-phosphate => PPi + H+ + CDP-1,2-dianteisoheptadecanoylglycerol  (cytosol)
   Genes: bin18_SPAdes_re-assembly_contigs.fa_assembly.RAST.CDS.498 and bin18_SPAdes_re-assembly_contigs.fa_assembly.RAST.CDS.498_mRNA

50. anteisoheptadecanoyl-CDPdiacylglycerol:sn-glycerol-3-phosphate 3-phosphatidyltransferase, EC 2.7.8.5
   Glycerol-3-phosphate + CDP-1,2-dianteisoheptadecanoylglycerol <=> CMP + Dianteisoheptadecanoylphosphatidylglycerophosphate  (cytosol)
   Genes: bin18_SPAdes_re-assembly_contigs.fa_assembly.RAST.CDS.1577_mRNA and bin18_SPAdes_re-assembly_contigs.fa_assembly.RAST.CDS.1577

51. anteisoheptadecanoyl-Phosphatidylglycerophosphate phosphohydrolase, EC 3.1.3.27
   H2O + Dianteisoheptadecanoylphosphatidylglycerophosphate => Phosphate + H+ + Dianteisoheptadecanoylphosphatidylglycerol  (cytosol)
   Genes: bin18_SPAdes_re-assembly_contigs.fa_assembly.RAST.CDS.643 and bin18_SPAdes_re-assembly_contigs.fa_assembly.RAST.CDS.643_mRNA

52. 10-methyl-3-hydroxy-dodecanoyl-ACP hydro-lyase, EC 4.2.1.0
   10-methyl-3-hydroxy-dodecanoyl-ACP <=> H2O + 10-methyl-trans-dodec-2-enoyl-ACP  (cytosol)
   Genes: bin18_SPAdes_re-assembly_contigs.fa_assembly.RAST.CDS.382 and bin18_SPAdes_re-assembly_contigs.fa_assembly.RAST.CDS.382_mRNA

53. 3-Oxooctodecanoyl-ACP:malonyl-[acyl-carrier-protein] C-acyltransferase (decarboxylating), EC 2.3.1.0
   hexadecanoyl-acp + Malonyl-acyl-carrierprotein- => CO2 + ACP + 3-Oxooctodecanoyl-ACP  (cytosol)
   Genes: bin18_SPAdes_re-assembly_contigs.fa_assembly.RAST.CDS.383 and bin18_SPAdes_re-assembly_contigs.fa_assembly.RAST.CDS.383_mRNA

54. 3-Hydroxyoctodecanoyl-ACP:NADP+ oxidoreductase, EC 1.1.1.0
   NADPH + H+ + 3-Oxooctodecanoyl-ACP <=> NADP + 3-Hydroxyoctodecanoyl-ACP  (cytosol)
   Genes: bin18_SPAdes_re-assembly_contigs.fa_assembly.RAST.CDS.384

55. trans-Octodec-2-enoyl-ACP hydro-lyase, EC 4.2.1.0
   3-Hydroxyoctodecanoyl-ACP <=> H2O + trans-Octodec-2-enoyl-ACP  (cytosol)
   Genes: bin18_SPAdes_re-assembly_contigs.fa_assembly.RAST.CDS.382 and bin18_SPAdes_re-assembly_contigs.fa_assembly.RAST.CDS.382_mRNA

56. anteisopentadecanoyl-lipoteichoic acid synthesis (n=24), unlinked, D-alanine substituted
   24 ATP + 24 D-Alanine + Anteisopentadecanoyllipoteichoic acid (n=24), linked, unsubstituted => 24 PPi + 24 AMP + 47 H+ + Anteisopentadecanoyllipoteichoic acid (n=24), linked, D-alanine substituted  (cytosol)
   Genes: bin18_SPAdes_re-assembly_contigs.fa_assembly.RAST.CDS.940_mRNA and bin18_SPAdes_re-assembly_contigs.fa_assembly.RAST.CDS.940

57. DNA synthesis
   0.516638 dATP + 0.516638 dGTP + 0.516638 dCTP + 0.516638 TTP => DNA + 2.06655 PPi  (cytosol)
   Genes: bin18_SPAdes_re-assembly_contigs.fa_assembly.RAST.CDS.79_mRNA and bin18_SPAdes_re-assembly_contigs.fa_assembly.RAST.CDS.232 and bin18_SPAdes_re-assembly_contigs.fa_assembly.RAST.CDS.1538_mRNA and bin18_SPAdes_re-assembly_contigs.fa_assembly.RAST.CDS.491_mRNA and bin18_SPAdes_re-assembly_contigs.fa_assembly.RAST.CDS.1902 and bin18_SPAdes_re-assembly_contigs.fa_assembly.RAST.CDS.583_mRNA and bin18_SPAdes_re-assembly_contigs.fa_assembly.RAST.CDS.922_mRNA and bin18_SPAdes_re-assembly_contigs.fa_assembly.RAST.CDS.79 and bin18_SPAdes_re-assembly_contigs.fa_assembly.RAST.CDS.588 and bin18_SPAdes_re-assembly_contigs.fa_assembly.RAST.CDS.1538 and bin18_SPAdes_re-assembly_contigs.fa_assembly.RAST.CDS.406 and bin18_SPAdes_re-assembly_contigs.fa_assembly.RAST.CDS.588_mRNA and bin18_SPAdes_re-assembly_contigs.fa_assembly.RAST.CDS.9_mRNA and bin18_SPAdes_re-assembly_contigs.fa_assembly.RAST.CDS.232_mRNA and bin18_SPAdes_re-assembly_contigs.fa_assembly.RAST.CDS.20 and bin18_SPAdes_re-assembly_contigs.fa_assembly.RAST.CDS.8_mRNA and bin18_SPAdes_re-assembly_contigs.fa_assembly.RAST.CDS.584_mRNA and bin18_SPAdes_re-assembly_contigs.fa_assembly.RAST.CDS.938_mRNA and bin18_SPAdes_re-assembly_contigs.fa_assembly.RAST.CDS.1902_mRNA and bin18_SPAdes_re-assembly_contigs.fa_assembly.RAST.CDS.1413 and bin18_SPAdes_re-assembly_contigs.fa_assembly.RAST.CDS.589 and bin18_SPAdes_re-assembly_contigs.fa_assembly.RAST.CDS.1413_mRNA and bin18_SPAdes_re-assembly_contigs.fa_assembly.RAST.CDS.477 and bin18_SPAdes_re-assembly_contigs.fa_assembly.RAST.CDS.477_mRNA and bin18_SPAdes_re-assembly_contigs.fa_assembly.RAST.CDS.583 and bin18_SPAdes_re-assembly_contigs.fa_assembly.RAST.CDS.9 and bin18_SPAdes_re-assembly_contigs.fa_assembly.RAST.CDS.20_mRNA and bin18_SPAdes_re-assembly_contigs.fa_assembly.RAST.CDS.406_mRNA and bin18_SPAdes_re-assembly_contigs.fa_assembly.RAST.CDS.1819 and bin18_SPAdes_re-assembly_contigs.fa_assembly.RAST.CDS.491 and bin18_SPAdes_re-assembly_contigs.fa_assembly.RAST.CDS.589_mRNA and bin18_SPAdes_re-assembly_contigs.fa_assembly.RAST.CDS.922 and bin18_SPAdes_re-assembly_contigs.fa_assembly.RAST.CDS.8 and bin18_SPAdes_re-assembly_contigs.fa_assembly.RAST.CDS.584 and bin18_SPAdes_re-assembly_contigs.fa_assembly.RAST.CDS.938 and bin18_SPAdes_re-assembly_contigs.fa_assembly.RAST.CDS.1819_mRNA

58. FACOAL140(ISO), EC 6.2.1.3
   ATP + CoA + fa1 => PPi + AMP + fa1coa  (cytosol)
   Genes: bin18_SPAdes_re-assembly_contigs.fa_assembly.RAST.CDS.1676 and bin18_SPAdes_re-assembly_contigs.fa_assembly.RAST.CDS.1676_mRNA

59. 4a-hydroxytetrahydrobiopterin hydro-lyase, EC 4.2.1.96
   4a-Hydroxytetrahydrobiopterin <=> H2O + Dihydrobiopterin  (cytosol)
   Genes: bin18_SPAdes_re-assembly_contigs.fa_assembly.RAST.CDS.984_mRNA and bin18_SPAdes_re-assembly_contigs.fa_assembly.RAST.CDS.984

60. D-alanine-poly(phosphoribitol) ligase, EC 6.1.1.13
   45 ATP + 45 D-Alanine + Prenol-45n teichoic acid => 45 PPi + 45 AMP + 90 H+ + Prenol-45n teichoic acid-alanine substituted  (cytosol)
   Genes: bin18_SPAdes_re-assembly_contigs.fa_assembly.RAST.CDS.942_mRNA and bin18_SPAdes_re-assembly_contigs.fa_assembly.RAST.CDS.940_mRNA and bin18_SPAdes_re-assembly_contigs.fa_assembly.RAST.CDS.942 and bin18_SPAdes_re-assembly_contigs.fa_assembly.RAST.CDS.940

61. FACOAL170(ISO), EC 6.2.1.3
   ATP + CoA + fa11 => PPi + AMP + fa11coa  (cytosol)
   Genes: bin18_SPAdes_re-assembly_contigs.fa_assembly.RAST.CDS.1676 and bin18_SPAdes_re-assembly_contigs.fa_assembly.RAST.CDS.1676_mRNA

62. 4-methyl-3-hydroxy-hexanoyl-ACP hydro-lyase, EC 4.2.1.0
   4-methyl-3-hydroxy-hexanoyl-ACP <=> H2O + 4-methyl-trans-hex-2-enoyl-ACP  (cytosol)
   Genes: bin18_SPAdes_re-assembly_contigs.fa_assembly.RAST.CDS.382 and bin18_SPAdes_re-assembly_contigs.fa_assembly.RAST.CDS.382_mRNA

63. FACOAL150(ISO), EC 6.2.1.3
   ATP + CoA + fa3 => PPi + AMP + fa3coa  (cytosol)
   Genes: bin18_SPAdes_re-assembly_contigs.fa_assembly.RAST.CDS.1676 and bin18_SPAdes_re-assembly_contigs.fa_assembly.RAST.CDS.1676_mRNA

64. isopentadecanoyl-phosphatidate cytidylyltransferase, EC 2.7.7.41
   CTP + 1,2-diisopentadecanoyl-sn-glycerol 3-phosphate => PPi + H+ + CDP-1,2-diisopentadecanoylglycerol  (cytosol)
   Genes: bin18_SPAdes_re-assembly_contigs.fa_assembly.RAST.CDS.498 and bin18_SPAdes_re-assembly_contigs.fa_assembly.RAST.CDS.498_mRNA

65. isopentadecanoyl-CDPdiacylglycerol:sn-glycerol-3-phosphate 3-phosphatidyltransferase, EC 2.7.8.5
   Glycerol-3-phosphate + CDP-1,2-diisopentadecanoylglycerol <=> CMP + Diisopentadecanoylphosphatidylglycerophosphate  (cytosol)
   Genes: bin18_SPAdes_re-assembly_contigs.fa_assembly.RAST.CDS.1577_mRNA and bin18_SPAdes_re-assembly_contigs.fa_assembly.RAST.CDS.1577

66. isopentadecanoyl-Phosphatidylglycerophosphate phosphohydrolase, EC 3.1.3.27
   H2O + Diisopentadecanoylphosphatidylglycerophosphate => Phosphate + H+ + Diisopentadecanoylphosphatidylglycerol  (cytosol)
   Genes: bin18_SPAdes_re-assembly_contigs.fa_assembly.RAST.CDS.643 and bin18_SPAdes_re-assembly_contigs.fa_assembly.RAST.CDS.643_mRNA

67. isoheptadecanoyl-lipoteichoic acid synthesis (n=24), unlinked, D-alanine substituted
   24 ATP + 24 D-Alanine + Isoheptadecanoyllipoteichoic acid (n=24), linked, unsubstituted => 24 PPi + 24 AMP + 48 H+ + Isoheptadecanoyllipoteichoic acid (n=24), linked, D-alanine substituted  (cytosol)
   Genes: bin18_SPAdes_re-assembly_contigs.fa_assembly.RAST.CDS.940_mRNA and bin18_SPAdes_re-assembly_contigs.fa_assembly.RAST.CDS.940

68. 1,4-alpha-glucan-branching enzyme
   Phosphate + Glycogen <=> Glucose-1-phosphate + glycogen(n-1)  (cytosol)
   Genes: bin18_SPAdes_re-assembly_contigs.fa_assembly.RAST.CDS.1341 and bin18_SPAdes_re-assembly_contigs.fa_assembly.RAST.CDS.804_mRNA and bin18_SPAdes_re-assembly_contigs.fa_assembly.RAST.CDS.1341_mRNA and bin18_SPAdes_re-assembly_contigs.fa_assembly.RAST.CDS.1859 and bin18_SPAdes_re-assembly_contigs.fa_assembly.RAST.CDS.1859_mRNA and bin18_SPAdes_re-assembly_contigs.fa_assembly.RAST.CDS.804

69. mRNA synthesis
   0.524496 ATP + 0.644609 GTP + 0.400378 CTP + 0.432409 UTP => mRNA + 2.00189 PPi  (cytosol)
   Genes: bin18_SPAdes_re-assembly_contigs.fa_assembly.RAST.CDS.954 and bin18_SPAdes_re-assembly_contigs.fa_assembly.RAST.CDS.582_mRNA and bin18_SPAdes_re-assembly_contigs.fa_assembly.RAST.CDS.22_mRNA and bin18_SPAdes_re-assembly_contigs.fa_assembly.RAST.CDS.1081 and bin18_SPAdes_re-assembly_contigs.fa_assembly.RAST.CDS.22 and bin18_SPAdes_re-assembly_contigs.fa_assembly.RAST.CDS.1091 and bin18_SPAdes_re-assembly_contigs.fa_assembly.RAST.CDS.954_mRNA and bin18_SPAdes_re-assembly_contigs.fa_assembly.RAST.CDS.1090 and bin18_SPAdes_re-assembly_contigs.fa_assembly.RAST.CDS.1091_mRNA and bin18_SPAdes_re-assembly_contigs.fa_assembly.RAST.CDS.582 and bin18_SPAdes_re-assembly_contigs.fa_assembly.RAST.CDS.478_mRNA and bin18_SPAdes_re-assembly_contigs.fa_assembly.RAST.CDS.1081_mRNA and bin18_SPAdes_re-assembly_contigs.fa_assembly.RAST.CDS.478 and bin18_SPAdes_re-assembly_contigs.fa_assembly.RAST.CDS.1090_mRNA

70. Cystathionine L-homocysteine-lyase (deaminating), EC 4.4.1.8
   H2O + Cystathionine => NH3 + Pyruvate + Homocysteine  (cytosol)
   Genes: bin18_SPAdes_re-assembly_contigs.fa_assembly.RAST.CDS.638 and bin18_SPAdes_re-assembly_contigs.fa_assembly.RAST.CDS.1174 and bin18_SPAdes_re-assembly_contigs.fa_assembly.RAST.CDS.1174_mRNA and bin18_SPAdes_re-assembly_contigs.fa_assembly.RAST.CDS.638_mRNA

71. UTP:pyruvate 2-O-phosphotransferase, EC 2.7.1.40
   Pyruvate + UTP => UDP + Phosphoenolpyruvate + H+  (cytosol)
   Genes: bin18_SPAdes_re-assembly_contigs.fa_assembly.RAST.CDS.77 and bin18_SPAdes_re-assembly_contigs.fa_assembly.RAST.CDS.77_mRNA

72. CTP:pyruvate 2-O-phosphotransferase, EC 2.7.1.40
   Pyruvate + CTP => Phosphoenolpyruvate + H+ + CDP  (cytosol)
   Genes: bin18_SPAdes_re-assembly_contigs.fa_assembly.RAST.CDS.77 and bin18_SPAdes_re-assembly_contigs.fa_assembly.RAST.CDS.77_mRNA

73. isoheptadecanoyl-phosphatidate cytidylyltransferase, EC 2.7.7.41
   CTP + 1,2-diisoheptadecanoyl-sn-glycerol 3-phosphate => PPi + H+ + CDP-1,2-diisoheptadecanoylglycerol  (cytosol)
   Genes: bin18_SPAdes_re-assembly_contigs.fa_assembly.RAST.CDS.498 and bin18_SPAdes_re-assembly_contigs.fa_assembly.RAST.CDS.498_mRNA

74. isoheptadecanoyl-CDPdiacylglycerol:sn-glycerol-3-phosphate 3-phosphatidyltransferase, EC 2.7.8.5
   Glycerol-3-phosphate + CDP-1,2-diisoheptadecanoylglycerol <=> CMP + Diisoheptadecanoylphosphatidylglycerophosphate  (cytosol)
   Genes: bin18_SPAdes_re-assembly_contigs.fa_assembly.RAST.CDS.1577_mRNA and bin18_SPAdes_re-assembly_contigs.fa_assembly.RAST.CDS.1577

75. isoheptadecanoyl-Phosphatidylglycerophosphate phosphohydrolase, EC 3.1.3.27
   H2O + Diisoheptadecanoylphosphatidylglycerophosphate => Phosphate + H+ + Diisoheptadecanoylphosphatidylglycerol  (cytosol)
   Genes: bin18_SPAdes_re-assembly_contigs.fa_assembly.RAST.CDS.643 and bin18_SPAdes_re-assembly_contigs.fa_assembly.RAST.CDS.643_mRNA

76. anteisoheptadecanoyl-lipoteichoic acid synthesis (n=24), unlinked, D-alanine substituted
   24 ATP + 24 D-Alanine + Anteisoheptadecanoyllipoteichoic acid (n=24), linked, unsubstituted => 24 PPi + 24 AMP + 48 H+ + Anteisoheptadecanoyllipoteichoic acid (n=24), linked, D-alanine substituted  (cytosol)
   Genes: bin18_SPAdes_re-assembly_contigs.fa_assembly.RAST.CDS.940_mRNA and bin18_SPAdes_re-assembly_contigs.fa_assembly.RAST.CDS.940

77. stearoyl-lipoteichoic acid synthesis (n=24), unlinked, D-alanine substituted
   24 ATP + 24 D-Alanine + Stearoyllipoteichoic acid (n=24), linked, unsubstituted => 24 PPi + 24 AMP + 48 H+ + Stearoyllipoteichoic acid (n=24), linked, D-alanine substituted  (cytosol)
   Genes: bin18_SPAdes_re-assembly_contigs.fa_assembly.RAST.CDS.940_mRNA and bin18_SPAdes_re-assembly_contigs.fa_assembly.RAST.CDS.940

78. 4-(phosphonooxy)threonine:NAD oxidoreductase, EC 1.1.1.262
   NAD + 4-(Phosphonooxy)-threonine => NADH + CO2 + 3-Amino-2-oxopropyl phosphate  (cytosol)
   Genes: bin18_SPAdes_re-assembly_contigs.fa_assembly.RAST.CDS.1240 and bin18_SPAdes_re-assembly_contigs.fa_assembly.RAST.CDS.1240_mRNA

79. trans,trans,cis-geranylgeranyl-diphosphate:isopentenyl-diphosphategeranylgeranylcistransferase, EC 2.5.1.-, 2.5.1.31
   Isopentenyldiphosphate + trans,trans,cis-Geranylgeranyl diphosphate => PPi + H+ + ditrans,dicis-Pentaprenyl diphosphate  (cytosol)
   Genes: bin18_SPAdes_re-assembly_contigs.fa_assembly.RAST.CDS.497 and bin18_SPAdes_re-assembly_contigs.fa_assembly.RAST.CDS.497_mRNA

80. ditrans,dicis-pentaprenyl-diphosphate:isopentenyl-diphosphatepentaprenylcistransferase, EC 2.5.1.-, 2.5.1.31
   Isopentenyldiphosphate + ditrans,dicis-Pentaprenyl diphosphate => PPi + H+ + ditrans,tricis-Hexaprenyl diphosphate  (cytosol)
   Genes: bin18_SPAdes_re-assembly_contigs.fa_assembly.RAST.CDS.497 and bin18_SPAdes_re-assembly_contigs.fa_assembly.RAST.CDS.497_mRNA

81. ditrans,tricis-hexaprenyl-diphosphate:isopentenyl-diphosphatehexaprenylcistransferase, EC 2.5.1.-, 2.5.1.31
   Isopentenyldiphosphate + ditrans,tricis-Hexaprenyl diphosphate => PPi + H+ + ditrans,tetracis-Heptaprenyl diphosphate  (cytosol)
   Genes: bin18_SPAdes_re-assembly_contigs.fa_assembly.RAST.CDS.497 and bin18_SPAdes_re-assembly_contigs.fa_assembly.RAST.CDS.497_mRNA

82. ditrans,tetracis-heptaprenyl-diphosphate:isopentenyl-diphosphateheptaprenylcistransferase, EC 2.5.1.-, 2.5.1.31
   Isopentenyldiphosphate + ditrans,tetracis-Heptaprenyl diphosphate => PPi + H+ + ditrans,pentacis-Octaprenyl diphosphate  (cytosol)
   Genes: bin18_SPAdes_re-assembly_contigs.fa_assembly.RAST.CDS.497 and bin18_SPAdes_re-assembly_contigs.fa_assembly.RAST.CDS.497_mRNA

83. ditrans,pentacis-octaprenyl-diphosphate:isopentenyl-diphosphateoctaprenylcistransferase, EC 2.5.1.-, 2.5.1.31
   Isopentenyldiphosphate + ditrans,pentacis-Octaprenyl diphosphate => PPi + H+ + ditrans,hexacis-Nonaprenyl diphosphate  (cytosol)
   Genes: bin18_SPAdes_re-assembly_contigs.fa_assembly.RAST.CDS.497 and bin18_SPAdes_re-assembly_contigs.fa_assembly.RAST.CDS.497_mRNA

84. ditrans,hexacis-nonaprenyl-diphosphate:isopentenyl-diphosphatenonaprenylcistransferase, EC 2.5.1.-, 2.5.1.31
   Isopentenyldiphosphate + ditrans,hexacis-Nonaprenyl diphosphate => PPi + H+ + all trans Decaprenyl diphosphate  (cytosol)
   Genes: bin18_SPAdes_re-assembly_contigs.fa_assembly.RAST.CDS.497 and bin18_SPAdes_re-assembly_contigs.fa_assembly.RAST.CDS.497_mRNA

85. di-trans,poly-cis-decaprenyl-diphosphate:isopentenyl-diphosphate undecaprenylcistransferase, EC 2.5.1.-, 2.5.1.31
   Isopentenyldiphosphate + all trans Decaprenyl diphosphate => PPi + H+ + Bactoprenyl diphosphate  (cytosol)
   Genes: bin18_SPAdes_re-assembly_contigs.fa_assembly.RAST.CDS.497 and bin18_SPAdes_re-assembly_contigs.fa_assembly.RAST.CDS.497_mRNA

86. rxn04132
   H2O + 5-Hydroxyisourate => CO2 + H+ + (R)-Allantoin  (cytosol)

87. rxn04133
   H2O + 5-Hydroxyisourate => CO2 + H+ + Allantoin  (cytosol)

88. RXN-13329
   NH3 + Glyoxalate => H2O + Iminoglycine  (cytosol)

89. rxn12008, EC 2.5.1.-
   all-trans-Heptaprenyl diphosphate + Isopentenyldiphosphate => Farnesylfarnesylgeraniol + PPi + H+  (cytosol)

90. stearoyl-cardiolipin synthase
   2 Phosphatidylglycerol dioctadecanoyl => Glycerol + Stearoylcardiolipin (B. subtilis)  (cytosol)

91. stearoyl-1-acylglycerol-3-phosphate O-acyltransferase, EC 2.3.1.51
   H+ + strcoa + 1-octadecanoyl-sn-glycerol 3-phosphate => CoA + 1,2-dioctadecanoyl-sn-glycerol 3-phosphate  (cytosol)

92. 3-(indol-3-yl)pyruvate:ferredoxin oxidoreductase (decarboxylating,CoA-indole-acetylating), EC 1.2.7.8
   CoA + Indolepyruvate + Oxidizedferredoxin <=> CO2 + S-2-(Indol-3-yl)acetyl-CoA + Reducedferredoxin  (cytosol)
   Genes: bin18_SPAdes_re-assembly_contigs.fa_assembly.RAST.CDS.750 and bin18_SPAdes_re-assembly_contigs.fa_assembly.RAST.CDS.749 and bin18_SPAdes_re-assembly_contigs.fa_assembly.RAST.CDS.749_mRNA and bin18_SPAdes_re-assembly_contigs.fa_assembly.RAST.CDS.750_mRNA

93. hydrogen:ferredoxin oxidoreductase, EC 1.12.99.-, 1.12.7.2
   2 H+ + 2 Reducedferredoxin <=> 2 Oxidizedferredoxin + H2  (cytosol)
   Genes: bin18_SPAdes_re-assembly_contigs.fa_assembly.RAST.CDS.1907_mRNA and bin18_SPAdes_re-assembly_contigs.fa_assembly.RAST.CDS.1278_mRNA and bin18_SPAdes_re-assembly_contigs.fa_assembly.RAST.CDS.1278 and bin18_SPAdes_re-assembly_contigs.fa_assembly.RAST.CDS.1907